Glycolysis/gluconeogenesis in Ralstonia pickettii NBRC 102503
Subsystem of AGORA2 Ralstonia pickettii NBRC 102503, a genome-scale metabolic model of Ralstonia pickettii NBRC 102503, version 2.01. It holds 29 reactions and 33 genes.

reaction | equation | compartment | EC | gene rule | PMID
alcohol dehydrogenase (ethanol) | Ethanol + NAD+ ⇌ Acetaldehyde + H+ + NADH | cytosol | 1.1.1.1, 1.1.1.71 | RP3_RS11790 or RP3_RS14370 or RP3_RS08685 or RP3_RS02390 | -
Aldehyde Dehydrogenase (Acetaldehyde, NAD) | Acetaldehyde + H2O + NAD+ → Acetate + 2 H+ + NADH | cytosol | 1.2.1.3, 1.2.1.5 | RP3_RS13920 or RP3_RS18805 | -
Acetyl Coenzyme A Synthetase | Acetate + ATP + CoA → Acetyl-CoA + AMP + Diphosphate | cytosol | 6.2.1.1 | RP3_RS03015 or RP3_RS06120 or RP3_RS19680 | -
pyruvate dehydrogenase (dihydrolipoamide) reversible | S-Acetyldihydrolipoamide + CoA ⇌ Acetyl-CoA + dihydrolipoamide | cytosol | 2.3.1.12 | RP3_RS17645 | -
pyruvate dehydrogenase (dihydrolipoamide dehydrogenase) | dihydrolipoamide + NAD+ → H+ + lipoamide + NADH | cytosol | 1.8.1.4 | RP3_RS07300 or RP3_RS17655 | -
aldehyde dehydrogenase D glyceraldehyde NAD | D-Glyceraldehyde + H2O + NAD+ → D-glycerate + 2 H+ + NADH | cytosol | - | RP3_RS13920 or RP3_RS18805 | -
6-phospho-beta-glucosidase | 6-Phospho-beta-D-glucosyl-(1,4)-D-glucose + H2O → D-Glucose 6-phosphate + D-glucose | cytosol | 3.2.1.86 | - | -
alpha-D-Glucose 6-phosphate ketol-isomerase | D-Glucose 6-phosphate ⇌ beta-D-glucose 6-phosphate | cytosol | 5.3.1.9 | RP3_RS19120 | -
beta-D-Glucose 6-phosphate ketol-isomerase | beta-D-glucose 6-phosphate ⇌ D-Fructose 6-phosphate | cytosol | 5.3.1.9 | RP3_RS19120 | -
Phosphofructokinase | ATP + D-Fructose 6-phosphate → ADP + D-Fructose 1,6-bisphosphate + H+ | cytosol | 2.7.1.11 | - | -
Fructose-Bisphosphate Aldolase | D-Fructose 1,6-bisphosphate ⇌ Dihydroxyacetone phosphate + Glyceraldehyde 3-phosphate | cytosol | 4.1.2.13 | RP3_RS02720 | -
Triose-Phosphate Isomerase | Dihydroxyacetone phosphate ⇌ Glyceraldehyde 3-phosphate | cytosol | 5.3.1.1 | RP3_RS10440 | -
Glyceraldehyde-3-Phosphate Dehydrogenase | Glyceraldehyde 3-phosphate + NAD+ + phosphate ⇌ 3-Phospho-D-glyceroyl phosphate + H+ + NADH | cytosol | 1.2.1.12, 1.2.1.59 | RP3_RS15255 | -
Acylphosphatase | 3-Phospho-D-glyceroyl phosphate + H2O → 3-Phospho-D-glycerate + H+ + phosphate | cytosol | 3.6.1.7 | RP3_RS17055 | -
Phosphoglycerate Kinase | 3-Phospho-D-glycerate + ATP ⇌ 3-Phospho-D-glyceroyl phosphate + ADP | cytosol | 2.7.2.3 | RP3_RS02730 | -
Phosphoglycerate Mutase | D-Glycerate 2-phosphate ⇌ 3-Phospho-D-glycerate | cytosol | 5.4.2.1, 5.4.2.11, 5.4.2.12 | RP3_RS16815 | -
Fructose-Bisphosphatase | D-Fructose 1,6-bisphosphate + H2O → D-Fructose 6-phosphate + phosphate | cytosol | 3.1.3.11 | RP3_RS10690 | -
Glucose-6-Phosphate Isomerase | D-Glucose 6-phosphate ⇌ D-Fructose 6-phosphate | cytosol | 5.3.1.9 | RP3_RS19120 | -
Phosphoglucomutase | D-Glucose 1-phosphate ⇌ D-Glucose 6-phosphate | cytosol | 5.4.2.2, 5.4.2.5, 5.4.2.8 | RP3_RS01965 | -
Hexokinase (D-Glucose:ATP) | ATP + D-glucose → ADP + D-Glucose 6-phosphate + H+ | cytosol | 2.7.1.1, 2.7.1.2 | RP3_RS03775 | -
Enolase | D-Glycerate 2-phosphate ⇌ H2O + Phosphoenolpyruvate | cytosol | 4.2.1.11 | RP3_RS00230 | -
Pyruvate Kinase | ADP + H+ + Phosphoenolpyruvate → ATP + Pyruvate | cytosol | 2.7.1.40 | RP3_RS02725 or RP3_RS03960 or RP3_RS20850 | -
L-Lactate Dehydrogenase | L-lactate + NAD+ ⇌ H+ + NADH + Pyruvate | cytosol | 1.1.1.27 | - | -
Pyruvate,phosphate dikinase. | ATP + phosphate + Pyruvate → AMP + H+ + Phosphoenolpyruvate + Diphosphate | cytosol | 2.7.9.1 | RP3_RS12035 | -
phosphoenolpyruvate synthase | ATP + H2O + Pyruvate → AMP + 2 H+ + Phosphoenolpyruvate + phosphate | cytosol | 2.7.9.2 | RP3_RS08125 or RP3_RS12055 or RP3_RS03130 | -
fructose-1-phosphate kinase | ATP + D-Fructose 1-phosphate → ADP + D-Fructose 1,6-bisphosphate + H+ | cytosol | 2.7.1.56 | unknown gene and (RP3_RS14645 or RP3_RS12065) | -
ATPD-glucose 6-phosphotransferase | ATP + beta D-glucose → ADP + beta-D-glucose 6-phosphate + H+ | cytosol | 2.7.1.1 | RP3_RS03775 | -
Phosphoenolpyruvate Carboxykinase (GTP) | GTP + Oxaloacetate → CO2 + GDP + Phosphoenolpyruvate | cytosol | 4.1.1.32 | RP3_RS12920 | -
Phosphofructokinase | ATP + D-Tagatose 6-phosphate → ADP + H+ + D-Tagatose 1,6-biphosphate | cytosol | 2.7.1.11 | (RP3_RS14645 or RP3_RS12065) and unknown gene | -